Valine, leucine and isoleucine degradation in Acinetobacter sp. ANC 3813
Subsystem of 1977873.0 (lanl/friendlyNets), a genome-scale metabolic model of Acinetobacter sp. ANC 3813. It holds 8 reactions and 23 genes.
The model file names no subsystems; reactions are grouped by the subsystem or pathway that their identifiers have in BiGG, VMH, KEGG or MetaCyc, so a group may be only a fragment of its pathway.

1. (2S,3S)-3-hydroxy-2-methylbutanoyl-CoA:NAD+ oxidoreductase (rxn02933_c0), EC 1.1.1.178, 1.1.1.35
   2-methyl-3-hydroxy-butyryl-CoA + NAD ⇌ 2-Methylacetoacetyl-CoA + NADH + H+  (cytosol)
   Genes: WP_086212740.1 and (WP_228147405.1 or WP_086211493.1 or WP_086211747.1 or WP_086211696.1 or WP_086212258.1 or WP_086214378.1 or WP_086212237.1 or WP_086212740.1)

2. acetyl-CoA:propanoyl-CoA 2-C-acetyltransferase (rxn00676_c0), EC 2.3.1.16, 2.3.1.9
   Acetyl-CoA + Propionyl-CoA ⇌ CoA + 2-Methylacetoacetyl-CoA  (cytosol)
   Genes: WP_086211692.1 or WP_086212739.1 or WP_086212732.1 or WP_086214379.1 or WP_086214032.1 or WP_086213667.1

3. L-Isoleucine:2-oxoglutarate aminotransferase (rxn01575_c0), EC 2.6.1.42
   L-Isoleucine + 2-Oxoglutarate ⇌ 3MOP + L-Glutamate  (cytosol)
   Genes: WP_086213283.1

4. L-Valine:2-oxoglutarate aminotransferase (rxn00903_c0), EC 2.6.1.42, 2.6.1.6
   L-Valine + 2-Oxoglutarate ⇌ L-Glutamate + 3-Methyl-2-oxobutanoate  (cytosol)
   Genes: WP_086213283.1

5. L-Leucine:2-oxoglutarate aminotransferase (rxn00806_c0), EC 2.6.1.42, 2.6.1.6, 2.6.1.67
   2-Oxoglutarate + L-Leucine ⇌ 4MOP + L-Glutamate  (cytosol)
   Genes: WP_086213283.1

6. (S)-3-Hydroxyisobutyryl-CoA hydro-lyase (rxn02949_c0), EC 4.2.1.17
   Methacrylyl-CoA + H2O ⇌ (S)-3-Hydroxyisobutyryl-CoA  (cytosol)
   Genes: WP_086211695.1 or WP_086213443.1 or WP_086211517.1 or WP_086212570.1 or WP_228147405.1 or WP_086211493.1 or WP_086212379.1 or WP_086211747.1 or WP_086211696.1 or WP_086214378.1 or WP_086212251.1 or WP_086212237.1 or WP_086211494.1

7. (2S,3S)-3-Hydroxy-2-methylbutanoyl-CoA hydro-liase (rxn02934_c0), EC 4.2.1.17
   2-methyl-3-hydroxy-butyryl-CoA ⇌ Tiglyl-CoA + H2O  (cytosol)
   Genes: WP_086211695.1 or WP_086213443.1 or WP_086211517.1 or WP_086212570.1 or WP_228147405.1 or WP_086211493.1 or WP_086212379.1 or WP_086211747.1 or WP_086211696.1 or WP_086214378.1 or WP_086212251.1 or WP_086212237.1 or WP_086211494.1 or WP_086212740.1

8. L-Alanine:3-oxopropanoate aminotransferase (rxn02925_c0), EC 2.6.1.18
   3-Oxo-2-methylpropanoate + L-Alanine ⇌ L-3-Amino-isobutyrate + Pyruvate  (cytosol)
   Genes: WP_086211783.1

Genes: WP_086212740.1, WP_228147405.1, WP_086211493.1, WP_086211747.1, WP_086211696.1, WP_086212258.1, WP_086214378.1, WP_086212237.1, WP_086213283.1, WP_086211695.1, WP_086213443.1, WP_086211517.1, WP_086212570.1, WP_086212379.1, WP_086212251.1, WP_086211494.1, WP_086211783.1, WP_086211692.1, WP_086212739.1, WP_086212732.1, WP_086214379.1, WP_086214032.1, WP_086213667.1